Path2Models BMID000000142202: Phenylalanine metabolism
Organism: Chlamydia trachomatis serovar D (strain D-EC)
1 reaction and 1 gene.
The model assigns no subsystems; reactions are grouped by the KEGG pathway of their KEGG reaction, so a group may be only a fragment of its pathway. Arrows are two-way because the pipeline did not curate directions.

1. L-Phenylalanine:2-oxoglutarate aminotransferase, EC 2.6.1.1, 2.6.1.24, 2.6.1.42, 2.6.1.5, 2.6.1.57, 2.6.1.58, 2.6.1.60, 2.6.1.7, 2.6.1.9
   2-oxoglutarate + L-phenylalanine ⇌ keto-phenylpyruvate + L-glutamate  (intracellular)
   Genes: MetaCyc_GJU4_672_MONOMER
   KEGG R00694